Metabolic pathways - Meiothermus ruber DSM 1279 (part 2 of 7)
KEGG pathway mre01100
Organism: Meiothermus ruber DSM 1279 (Prokaryotes > Bacteria > Deinococcota > Meiothermus)
Projected from a reference pathway through KEGG orthologs, so not all of it need apply to this organism.

Gluconeogenesis, oxaloacetate => fructose-6P (module M00003, complete in this genome):
7. Glycerone phosphate + D-Glyceraldehyde 3-phosphate <=> D-Fructose 1,6-bisphosphate. Reaction R01068 (K649_06040, K649_08160, K649_06045), as in step 4 of module M00001.
8. D-Fructose 1,6-bisphosphate <=> D-Fructose 6-phosphate. D-Fructose 1,6-bisphosphate + H2O <=> D-Fructose 6-phosphate + Orthophosphate (R00762, EC 3.1.3.11). Catalysed by fructose-1,6-bisphosphatase II: glpX (K649_14365).

C5 isoprenoid biosynthesis, non-mevalonate pathway (module M00096, complete in this genome):
1. D-Glyceraldehyde 3-phosphate + Pyruvate <=> 1-Deoxy-D-xylulose 5-phosphate. Pyruvate + D-Glyceraldehyde 3-phosphate <=> 1-Deoxy-D-xylulose 5-phosphate + CO2 (R05636, EC 2.2.1.7). Catalysed by 1-deoxy-D-xylulose-5-phosphate synthase: K649_07145.
2. 1-Deoxy-D-xylulose 5-phosphate <=> 2-C-Methyl-D-erythritol 4-phosphate. 2-C-Methyl-D-erythritol 4-phosphate + NADP+ <=> 1-Deoxy-D-xylulose 5-phosphate + NADPH + H+ (R05688, EC 1.1.1.267). Catalysed by 1-deoxy-D-xylulose-5-phosphate reductoisomerase: K649_13630.
3. 2-C-Methyl-D-erythritol 4-phosphate <=> 4-(Cytidine 5'-diphospho)-2-C-methyl-D-erythritol. 2-C-Methyl-D-erythritol 4-phosphate + CTP <=> 4-(Cytidine 5'-diphospho)-2-C-methyl-D-erythritol + Diphosphate (R05633, EC 2.7.7.60). Catalysed by 2-C-methyl-D-erythritol 4-phosphate cytidylyltransferase: K649_01890.
4. 4-(Cytidine 5'-diphospho)-2-C-methyl-D-erythritol <=> 2-Phospho-4-(cytidine 5'-diphospho)-2-C-methyl-D-erythritol. 4-(Cytidine 5'-diphospho)-2-C-methyl-D-erythritol + ATP <=> 2-Phospho-4-(cytidine 5'-diphospho)-2-C-methyl-D-erythritol + ADP (R05634, EC 2.7.1.148). Catalysed by 4-diphosphocytidyl-2-C-methyl-D-erythritol kinase: K649_01895.
5. 2-Phospho-4-(cytidine 5'-diphospho)-2-C-methyl-D-erythritol <=> 2-C-Methyl-D-erythritol 2,4-cyclodiphosphate. 2-Phospho-4-(cytidine 5'-diphospho)-2-C-methyl-D-erythritol <=> 2-C-Methyl-D-erythritol 2,4-cyclodiphosphate + CMP (R05637, EC 4.6.1.12). Catalysed by 2-C-methyl-D-erythritol 2,4-cyclodiphosphate synthase: K649_11200.
6. 2-C-Methyl-D-erythritol 2,4-cyclodiphosphate <=> 1-Hydroxy-2-methyl-2-butenyl 4-diphosphate. 2-C-Methyl-D-erythritol 2,4-cyclodiphosphate + 2 Reduced ferredoxin <=> 1-Hydroxy-2-methyl-2-butenyl 4-diphosphate + H2O + 2 Oxidized ferredoxin (R08689, EC 1.17.7.1). Catalysed by (E)-4-hydroxy-3-methylbut-2-enyl-diphosphate synthase: ispG (K649_11280). Alternatively: 1-Hydroxy-2-methyl-2-butenyl 4-diphosphate + H2O + Oxidized flavodoxin <=> 2-C-Methyl-D-erythritol 2,4-cyclodiphosphate + Reduced flavodoxin (R10859, EC 1.17.7.3). Catalysed by (E)-4-hydroxy-3-methylbut-2-enyl-diphosphate synthase: ispG.
7. 1-Hydroxy-2-methyl-2-butenyl 4-diphosphate <=> Isopentenyl diphosphate. 1-Hydroxy-2-methyl-2-butenyl 4-diphosphate + 2 Reduced ferredoxin + 2 H+ <=> Isopentenyl diphosphate + 2 Oxidized ferredoxin + H2O (R05884, EC 1.17.7.4). Catalysed by 4-hydroxy-3-methylbut-2-en-1-yl diphosphate reductase: K649_12110.
8. Isopentenyl diphosphate <=> Dimethylallyl diphosphate (R01123, EC 5.3.3.2). Catalysed by isopentenyl-diphosphate Delta-isomerase: K649_01610.

Deoxyribonucleotide biosynthesis, ADP/GDP/CDP/UDP => dATP/dGTP/dCTP/dUTP (module M00053, complete in this genome):
1. ADP <=> dADP. dADP + Thioredoxin disulfide + H2O <=> Thioredoxin + ADP (R02017, EC 1.17.4.1). Catalysed by ribonucleoside-diphosphate reductase alpha chain: K649_04485, K649_12080; ribonucleoside-diphosphate reductase beta chain: K649_04480.
2. dADP <=> dATP. ATP + dADP <=> ADP + dATP (R01137, EC 2.7.4.6). Catalysed by nucleoside-diphosphate kinase: ndk (K649_07580).
3. New starting compound: GDP <=> dGDP. dGDP + Thioredoxin disulfide + H2O <=> GDP + Thioredoxin (R02019, EC 1.17.4.1). Catalysed by ribonucleoside-diphosphate reductase alpha chain: K649_04485, K649_12080; ribonucleoside-diphosphate reductase beta chain: K649_04480.
4. dGDP <=> dGTP. ATP + dGDP <=> ADP + dGTP (R01857, EC 2.7.4.6). Catalysed by nucleoside-diphosphate kinase: ndk.
5. New starting compound: CDP <=> dCDP. dCDP + Thioredoxin disulfide + H2O <=> Thioredoxin + CDP (R02024, EC 1.17.4.1). Catalysed by ribonucleoside-diphosphate reductase alpha chain: K649_04485, K649_12080; ribonucleoside-diphosphate reductase beta chain: K649_04480.
6. dCDP <=> dCTP. ATP + dCDP <=> ADP + dCTP (R02326, EC 2.7.4.6). Catalysed by nucleoside-diphosphate kinase: ndk.
7. New starting compound: UDP <=> dUDP. dUDP + Thioredoxin disulfide + H2O <=> Thioredoxin + UDP (R02018, EC 1.17.4.1). Catalysed by ribonucleoside-diphosphate reductase alpha chain: K649_04485, K649_12080; ribonucleoside-diphosphate reductase beta chain: K649_04480.
8. dUDP <=> dUTP. ATP + dUDP <=> ADP + dUTP (R02331, EC 2.7.4.6). Catalysed by nucleoside-diphosphate kinase: ndk.

Citrate cycle, first carbon oxidation, oxaloacetate => 2-oxoglutarate (module M00010, complete in this genome):
1. Oxaloacetate + Acetyl-CoA <=> Citrate. Citrate + CoA <=> Acetyl-CoA + H2O + Oxaloacetate (R00351, EC 2.3.3.1). Catalysed by citrate synthase: K649_13930.
2. Citrate <=> Isocitrate. Citrate <=> cis-Aconitate + H2O (R01325, EC 4.2.1.3). Catalysed by aconitate hydratase: K649_05780. Then: Isocitrate <=> cis-Aconitate + H2O (R01900, EC 4.2.1.3). Catalysed by aconitate hydratase: K649_05780. Alternatively: Citrate <=> Isocitrate (R01324, EC 4.2.1.3). Catalysed by aconitate hydratase: K649_05780.
3. Isocitrate <=> 2-Oxoglutarate. Isocitrate + NADP+ <=> Oxalosuccinate + NADPH + H+ (R01899, EC 1.1.1.42). Catalysed by isocitrate dehydrogenase: K649_05315, K649_15035. Then: Oxalosuccinate <=> 2-Oxoglutarate + CO2 (R00268, EC 1.1.1.42). Catalysed by isocitrate dehydrogenase: K649_05315, K649_15035. Alternatively: Isocitrate + NADP+ <=> 2-Oxoglutarate + CO2 + NADPH + H+ (R00267, EC 1.1.1.42). Catalysed by isocitrate dehydrogenase: K649_05315, K649_15035.

UDP-MurNAc biosynthesis, Fru-6P => UDP-MurNAc (module M00995, complete in this genome):
1. D-Fructose 6-phosphate <=> D-Glucosamine 6-phosphate. L-Glutamine + D-Fructose 6-phosphate <=> L-Glutamate + D-Glucosamine 6-phosphate (R00768, EC 2.6.1.16). Catalysed by glutamine---fructose-6-phosphate transaminase (isomerizing): K649_01735, K649_07555.
2. D-Glucosamine 6-phosphate <=> alpha-D-Glucosamine 1-phosphate. alpha-D-Glucosamine 1-phosphate <=> D-Glucosamine 6-phosphate (R02060, EC 5.4.2.10). Catalysed by phosphoglucosamine mutase: glmM (K649_14670).
3. alpha-D-Glucosamine 1-phosphate <=> N-Acetyl-alpha-D-glucosamine 1-phosphate. Acetyl-CoA + alpha-D-Glucosamine 1-phosphate <=> CoA + N-Acetyl-alpha-D-glucosamine 1-phosphate (R05332, EC 2.3.1.157). Catalysed by bifunctional UDP-N-acetylglucosamine pyrophosphorylase / glucosamine-1-phosphate N-acetyltransferase: K649_13735.
4. N-Acetyl-alpha-D-glucosamine 1-phosphate <=> UDP-N-acetyl-alpha-D-glucosamine. UTP + N-Acetyl-alpha-D-glucosamine 1-phosphate <=> Diphosphate + UDP-N-acetyl-alpha-D-glucosamine (R00416, EC 2.7.7.23). Catalysed by bifunctional UDP-N-acetylglucosamine pyrophosphorylase / glucosamine-1-phosphate N-acetyltransferase: K649_13735.
5. UDP-N-acetyl-alpha-D-glucosamine <=> UDP-N-acetyl-3-(1-carboxyvinyl)-D-glucosamine. Phosphoenolpyruvate + UDP-N-acetyl-alpha-D-glucosamine <=> UDP-N-acetyl-3-(1-carboxyvinyl)-D-glucosamine + Orthophosphate (R00660, EC 2.5.1.7). Catalysed by UDP-N-acetylglucosamine 1-carboxyvinyltransferase: K649_06180.
6. UDP-N-acetyl-3-(1-carboxyvinyl)-D-glucosamine <=> UDP-N-acetylmuramate. UDP-N-acetylmuramate + NAD+ <=> UDP-N-acetyl-3-(1-carboxyvinyl)-D-glucosamine + NADH + H+ (R03191, EC 1.3.1.98). Catalysed by UDP-N-acetylmuramate dehydrogenase: K649_12515. Alternatively: UDP-N-acetylmuramate + NADP+ <=> UDP-N-acetyl-3-(1-carboxyvinyl)-D-glucosamine + NADPH + H+ (R03192, EC 1.3.1.98). Catalysed by UDP-N-acetylmuramate dehydrogenase: K649_12515.

Tryptophan biosynthesis, chorismate => tryptophan (module M00023, complete in this genome):
1. Chorismate <=> Anthranilate. Chorismate + Ammonia <=> Anthranilate + Pyruvate + H2O (R00985, EC 4.1.3.27). Catalysed by anthranilate synthase component I: K649_07820; anthranilate synthase component II: K649_07830. Alternatively: Chorismate + L-Glutamine <=> Anthranilate + Pyruvate + L-Glutamate (R00986, EC 4.1.3.27). Catalysed by anthranilate synthase component I: K649_07820; anthranilate synthase component II: K649_07830.
2. Anthranilate <=> N-(5-Phospho-D-ribosyl)anthranilate. N-(5-Phospho-D-ribosyl)anthranilate + Diphosphate <=> Anthranilate + 5-Phospho-alpha-D-ribose 1-diphosphate (R01073, EC 2.4.2.18). Catalysed by anthranilate phosphoribosyltransferase: K649_07860.
3. N-(5-Phospho-D-ribosyl)anthranilate <=> 1-(2-Carboxyphenylamino)-1-deoxy-D-ribulose 5-phosphate (R03509, EC 5.3.1.24). Catalysed by phosphoribosylanthranilate isomerase: K649_03710.
4. 1-(2-Carboxyphenylamino)-1-deoxy-D-ribulose 5-phosphate <=> Indoleglycerol phosphate. 1-(2-Carboxyphenylamino)-1-deoxy-D-ribulose 5-phosphate <=> Indoleglycerol phosphate + CO2 + H2O (R03508, EC 4.1.1.48). Catalysed by indole-3-glycerol phosphate synthase: trpC (K649_14400).
5. Indoleglycerol phosphate <=> L-Tryptophan. L-Serine + Indoleglycerol phosphate <=> L-Tryptophan + D-Glyceraldehyde 3-phosphate + H2O (R02722, EC 4.2.1.20). Catalysed by tryptophan synthase alpha chain: trpA (K649_15000); tryptophan synthase beta chain: K649_15005.

Pyrimidine degradation, uracil => beta-alanine, thymine => 3-aminoisobutanoate (module M00046, complete in this genome):
1. Uracil <=> 5,6-Dihydrouracil. 5,6-Dihydrouracil + NAD+ <=> Uracil + NADH + H+ (R00977, EC 1.3.1.1). Catalysed by dihydropyrimidine dehydrogenase (NAD+) subunit PreT: K649_13110; dihydropyrimidine dehydrogenase (NAD+) subunit PreA: K649_13115.
2. 5,6-Dihydrouracil <=> 3-Ureidopropionate. 5,6-Dihydrouracil + H2O <=> 3-Ureidopropionate (R02269, EC 3.5.2.2). Catalysed by dihydropyrimidinase: K649_13120.
3. 3-Ureidopropionate <=> beta-Alanine. 3-Ureidopropionate + H2O <=> beta-Alanine + CO2 + Ammonia (R00905, EC 3.5.1.6). Catalysed by beta-ureidopropionase / N-carbamoyl-L-amino-acid hydrolase: K649_13155.
4. New starting compound: Thymine <=> (R)-5,6-Dihydrothymine. (R)-5,6-Dihydrothymine + NAD+ <=> Thymine + NADH + H+ (R11026, EC 1.3.1.1). Catalysed by dihydropyrimidine dehydrogenase (NAD+) subunit PreT: K649_13110; dihydropyrimidine dehydrogenase (NAD+) subunit PreA: K649_13115.
5. (R)-5,6-Dihydrothymine <=> (R)-3-Ureidoisobutyrate. (R)-5,6-Dihydrothymine + H2O <=> (R)-3-Ureidoisobutyrate (R03055, EC 3.5.2.2). Catalysed by dihydropyrimidinase: K649_13120.
6. (R)-3-Ureidoisobutyrate <=> (R)-3-Amino-2-methylpropanoate. (R)-3-Ureidoisobutyrate + H2O <=> (R)-3-Amino-2-methylpropanoate + CO2 + Ammonia (R04666, EC 3.5.1.6). Catalysed by beta-ureidopropionase / N-carbamoyl-L-amino-acid hydrolase: K649_13155.

Glyoxylate cycle (module M00012, complete in this genome):
1. Acetyl-CoA + Oxaloacetate <=> Citrate. Reaction R00351 (K649_13930), as in step 1 of module M00010.
2. Citrate <=> cis-Aconitate. Reaction R01325 (K649_05780), as in step 2 of module M00010.
3. cis-Aconitate <=> Isocitrate. Reaction R01900 (K649_05780), as in step 2 of module M00010.
4. Isocitrate <=> Glyoxylate. Isocitrate <=> Succinate + Glyoxylate (R00479, EC 4.1.3.1). Catalysed by isocitrate/methylisocitrate lyase: K649_03475.
5. Acetyl-CoA + Glyoxylate <=> (S)-Malate. (S)-Malate + CoA <=> Acetyl-CoA + H2O + Glyoxylate (R00472, EC 2.3.3.9). Catalysed by malate synthase: K649_09905.
6. (S)-Malate <=> Oxaloacetate. (S)-Malate + NAD+ <=> Oxaloacetate + NADH + H+ (R00342, EC 1.1.1.37). Catalysed by malate dehydrogenase: K649_04530.

Lycopene biosynthesis, geranylgeranyl-PP => lycopene (module M00097, complete in this genome):
1. Geranylgeranyl diphosphate <=> Prephytoene diphosphate. 2 Geranylgeranyl diphosphate <=> Diphosphate + Prephytoene diphosphate (R02065, EC 2.5.1.32). Catalysed by 15-cis-phytoene synthase: K649_01510.
2. Prephytoene diphosphate <=> 15-cis-Phytoene. Prephytoene diphosphate <=> Diphosphate + 15-cis-Phytoene (R04218, EC 2.5.1.32). Catalysed by 15-cis-phytoene synthase: K649_01510.
3. 15-cis-Phytoene <=> 15,9'-dicis-Phytofluene. Reaction R09653. No gene is listed for this step.
4. 15,9'-dicis-Phytofluene <=> 9,15,9'-tricis-zeta-Carotene. Reaction R09654. No gene is listed for this step.
5. 9,15,9'-tricis-zeta-Carotene <=> 9,9'-dicis-zeta-Carotene. Reaction R09655. No gene is listed for this step.
6. 9,9'-dicis-zeta-Carotene <=> 7,9,9'-tricis-Neurosporene. Reaction R09656. No gene is listed for this step.
7. 7,9,9'-tricis-Neurosporene <=> 7,9,7',9'-tetracis-Lycopene. Reaction R09658. No gene is listed for this step.
8. 7,9,7',9'-tetracis-Lycopene <=> Lycopene. Reaction R07512. No gene is listed for this step.
9. From the product of step 2: 15-cis-Phytoene <=> all-trans-Phytofluene. 15-cis-Phytoene + Acceptor <=> all-trans-Phytofluene + Reduced acceptor (R09692, EC 1.3.99.28, 1.3.99.29, 1.3.99.31). Catalysed by phytoene desaturase: K649_08995.
10. all-trans-Phytofluene <=> all-trans-zeta-Carotene. all-trans-Phytofluene + Acceptor <=> all-trans-zeta-Carotene + Reduced acceptor (R04787, EC 1.3.99.28, 1.3.99.29, 1.3.99.31). Catalysed by phytoene desaturase: K649_08995.
11. all-trans-zeta-Carotene <=> all-trans-Neurosporene. all-trans-zeta-Carotene + Reduced acceptor + Oxygen <=> all-trans-Neurosporene + 2 H2O + Acceptor (R04798, EC 1.3.99.26, 1.3.99.28, 1.3.99.31). Catalysed by phytoene desaturase: K649_08995.
12. all-trans-Neurosporene <=> Lycopene. all-trans-Neurosporene + Reduced acceptor + Oxygen <=> Lycopene + Acceptor + 2 H2O (R04800, EC 1.3.99.26, 1.3.99.31). Catalysed by phytoene desaturase: K649_08995.

Adenine ribonucleotide degradation, AMP => Urate (module M00958, complete in this genome):
1. AMP <=> IMP. Reaction R00181. No gene is listed for this step.
2. IMP <=> Inosine. IMP + H2O <=> Inosine + Orthophosphate (R01126, EC 3.1.3.5). Catalysed by 5'/3'-nucleotidase: surE (K649_05150), K649_05665; 5'-nucleotidase / UDP-sugar diphosphatase: K649_09310.
3. From the substrate of step 1: AMP <=> Adenosine. AMP + H2O <=> Adenosine + Orthophosphate (R00183, EC 3.1.3.5). Catalysed by 5'/3'-nucleotidase: surE, K649_05665; 5'-nucleotidase / UDP-sugar diphosphatase: K649_09310.
4. Adenosine <=> Inosine. Adenosine + H2O <=> Inosine + Ammonia (R01560, EC 3.5.4.4). Catalysed by purine-nucleoside/S-methyl-5'-thioadenosine phosphorylase / adenosine deaminase: K649_04375.
5. Inosine <=> Hypoxanthine. Inosine + Orthophosphate <=> Hypoxanthine + alpha-D-Ribose 1-phosphate (R01863, EC 2.4.2.1). Catalysed by purine-nucleoside phosphorylase: K649_14045; purine-nucleoside phosphorylase: deoD (K649_07785); purine-nucleoside/S-methyl-5'-thioadenosine phosphorylase / adenosine deaminase: K649_04375.
6. Hypoxanthine <=> Xanthine. Hypoxanthine + NAD+ + H2O <=> Xanthine + NADH + H+ (R01768, EC 1.17.1.4). Catalysed by xanthine dehydrogenase small subunit: K649_15305; xanthine dehydrogenase large subunit: K649_15300.
7. Xanthine <=> Urate. Xanthine + NAD+ + H2O <=> Urate + NADH + H+ (R02103, EC 1.17.1.4). Catalysed by xanthine dehydrogenase small subunit: K649_15305; xanthine dehydrogenase large subunit: K649_15300.

Menaquinone biosynthesis, futalosine pathway (module M00930, complete in this genome):
1. Chorismate <=> 3-[(1-Carboxyvinyl)oxy]benzoate. Chorismate <=> 3-[(1-Carboxyvinyl)oxy]benzoate + H2O (R10666, EC 4.2.1.151). Catalysed by chorismate dehydratase: K649_03565.
2. 3-[(1-Carboxyvinyl)oxy]benzoate <=> 6-Amino-6-deoxyfutalosine. S-Adenosyl-L-methionine + 3-[(1-Carboxyvinyl)oxy]benzoate + H2O <=> 6-Amino-6-deoxyfutalosine + L-Methionine + HCO3- (R10667, EC 2.5.1.120). Catalysed by aminodeoxyfutalosine synthase: K649_03570.
3. 6-Amino-6-deoxyfutalosine <=> Futalosine. 6-Amino-6-deoxyfutalosine + H2O <=> Futalosine + Ammonia (R10695, EC 3.5.4.40). Catalysed by aminodeoxyfutalosine deaminase: K649_13840.
4. Futalosine <=> Dehypoxanthine futalosine. Futalosine + H2O <=> Dehypoxanthine futalosine + Hypoxanthine (R08587, EC 3.2.2.26). Catalysed by futalosine hydrolase: K649_04570.
5. Dehypoxanthine futalosine <=> Cyclic dehypoxanthine futalosine. Dehypoxanthine futalosine + S-Adenosyl-L-methionine <=> Cyclic dehypoxanthine futalosine + 5'-Deoxyadenosine + L-Methionine (R08588, EC 1.21.98.1). Catalysed by cyclic dehypoxanthinyl futalosine synthase: K649_13610.
6. Cyclic dehypoxanthine futalosine <=> 1,4-Dihydroxy-6-naphthoate. Cyclic dehypoxanthine futalosine <=> 1,4-Dihydroxy-6-naphthoate + Glycerone (R08589, EC 4.1.99.29). Catalysed by 5,8-dihydroxy-2-naphthoate synthase: K649_04065.

Guanine ribonucleotide biosynthesis, IMP => GDP,GTP (module M00050, complete in this genome):
1. IMP <=> Xanthosine 5'-phosphate. IMP + NAD+ + H2O <=> Xanthosine 5'-phosphate + NADH + H+ (R01130, EC 1.1.1.205). Catalysed by IMP dehydrogenase: K649_03785, K649_07750.
2. Xanthosine 5'-phosphate <=> GMP. ATP + Xanthosine 5'-phosphate + Ammonia <=> AMP + Diphosphate + GMP (R01230, EC 6.3.5.2). Catalysed by GMP synthase (glutamine-hydrolysing): guaA (K649_12875). Alternatively: ATP + Xanthosine 5'-phosphate + L-Glutamine + H2O <=> AMP + Diphosphate + GMP + L-Glutamate (R01231, EC 6.3.5.2). Catalysed by GMP synthase (glutamine-hydrolysing): guaA.
3. GMP <=> GDP. ATP + GMP <=> ADP + GDP (R00332, EC 2.7.4.8). Catalysed by guanylate kinase: gmk (K649_12070).
4. GDP <=> GTP. ATP + GDP <=> ADP + GTP (R00330, EC 2.7.4.6). Catalysed by nucleoside-diphosphate kinase: ndk.

Pyrimidine ribonucleotide biosynthesis, UMP => UDP/UTP,CDP/CTP (module M00052, complete in this genome):
1. UMP <=> UDP. ATP + UMP <=> ADP + UDP (R00158, EC 2.7.4.22). Catalysed by uridylate kinase: pyrH (K649_13645).
2. UDP <=> UTP. ATP + UDP <=> ADP + UTP (R00156, EC 2.7.4.6). Catalysed by nucleoside-diphosphate kinase: ndk.
3. UTP <=> CTP. ATP + UTP + Ammonia <=> ADP + Orthophosphate + CTP (R00571, EC 6.3.4.2). Catalysed by CTP synthase: pyrG (K649_15375). Alternatively: ATP + UTP + L-Glutamine + H2O <=> ADP + Orthophosphate + CTP + L-Glutamate (R00573, EC 6.3.4.2). Catalysed by CTP synthase: pyrG.
4. CTP <=> CDP. ATP + CDP <=> ADP + CTP (R00570, EC 2.7.4.6). Catalysed by nucleoside-diphosphate kinase: ndk.

Lysine biosynthesis, 2-oxoglutarate => 2-oxoadipate (module M00433, complete in this genome):
1. 2-Oxoglutarate + Acetyl-CoA <=> (R)-2-Hydroxybutane-1,2,4-tricarboxylate. Acetyl-CoA + H2O + 2-Oxoglutarate <=> (R)-2-Hydroxybutane-1,2,4-tricarboxylate + CoA (R00271, EC 2.3.3.14). Catalysed by homocitrate synthase: K649_08890.
2. (R)-2-Hydroxybutane-1,2,4-tricarboxylate <=> (Z)-But-1-ene-1,2,4-tricarboxylate. (R)-2-Hydroxybutane-1,2,4-tricarboxylate <=> (Z)-But-1-ene-1,2,4-tricarboxylate + H2O (R03444, EC 4.2.1.114). Catalysed by methanogen homoaconitase large subunit: K649_08895; methanogen homoaconitase small subunit: K649_08900.
3. (Z)-But-1-ene-1,2,4-tricarboxylate <=> Homoisocitrate. Homoisocitrate <=> (Z)-But-1-ene-1,2,4-tricarboxylate + H2O (R04371, EC 4.2.1.114). Catalysed by methanogen homoaconitase large subunit: K649_08895; methanogen homoaconitase small subunit: K649_08900.
* Alternative to steps 2-3: (R)-2-Hydroxybutane-1,2,4-tricarboxylate <=> Homoisocitrate (R09720, EC 4.2.1.114). Catalysed by methanogen homoaconitase large subunit: K649_08895; methanogen homoaconitase small subunit: K649_08900.
4. Homoisocitrate <=> 2-Oxoadipate. Homoisocitrate + NAD+ <=> 2-Oxoadipate + CO2 + NADH + H+ (R01934, EC 1.1.1.87). Catalysed by homoisocitrate dehydrogenase: K649_08845.

Pentose phosphate pathway, non-oxidative phase, fructose-6P => ribose-5P (module M00007, complete in this genome):
1. D-Fructose 6-phosphate + D-Glyceraldehyde 3-phosphate <=> D-Erythrose 4-phosphate + D-Xylulose 5-phosphate (R01067, EC 2.2.1.1). Catalysed by transketolase: K649_13420.
2. D-Erythrose 4-phosphate + D-Fructose 6-phosphate <=> Sedoheptulose 7-phosphate + D-Glyceraldehyde 3-phosphate. Sedoheptulose 7-phosphate + D-Glyceraldehyde 3-phosphate <=> D-Erythrose 4-phosphate + D-Fructose 6-phosphate (R08575, EC 2.2.1.2). Catalysed by transaldolase: K649_06465.
3. Sedoheptulose 7-phosphate + D-Glyceraldehyde 3-phosphate <=> D-Ribose 5-phosphate + D-Xylulose 5-phosphate (R01641, EC 2.2.1.1). Catalysed by transketolase: K649_13420.
4. D-Xylulose 5-phosphate <=> D-Ribulose 5-phosphate. D-Ribulose 5-phosphate <=> D-Xylulose 5-phosphate (R01529, EC 5.1.3.1). Catalysed by ribulose-phosphate 3-epimerase: K649_08155.
5. D-Ribulose 5-phosphate <=> D-Ribose 5-phosphate. D-Ribose 5-phosphate <=> D-Ribulose 5-phosphate (R01056, EC 5.3.1.6). Catalysed by ribose 5-phosphate isomerase A: K649_06405.

Coenzyme A biosynthesis, pantothenate => CoA (module M00120, complete in this genome):
1. Pantothenate <=> D-4'-Phosphopantothenate. ATP + Pantothenate <=> ADP + D-4'-Phosphopantothenate (R03018, EC 2.7.1.33). Catalysed by type III pantothenate kinase: K649_12300; type II pantothenate kinase: K649_05070.
2. D-4'-Phosphopantothenate <=> (R)-4'-Phosphopantothenoyl-L-cysteine. CTP + D-4'-Phosphopantothenate + L-Cysteine <=> CMP + Diphosphate + (R)-4'-Phosphopantothenoyl-L-cysteine (R04231, EC 6.3.2.5). Catalysed by phosphopantothenoylcysteine decarboxylase / phosphopantothenate---cysteine ligase: K649_12305.
3. (R)-4'-Phosphopantothenoyl-L-cysteine <=> Pantetheine 4'-phosphate. (R)-4'-Phosphopantothenoyl-L-cysteine <=> Pantetheine 4'-phosphate + CO2 (R03269, EC 4.1.1.36). Catalysed by phosphopantothenoylcysteine decarboxylase / phosphopantothenate---cysteine ligase: K649_12305.
4. Pantetheine 4'-phosphate <=> Dephospho-CoA. ATP + Pantetheine 4'-phosphate <=> Diphosphate + Dephospho-CoA (R03035, EC 2.7.7.3). Catalysed by pantetheine-phosphate adenylyltransferase: coaD (K649_06520).
5. Dephospho-CoA <=> CoA. ATP + Dephospho-CoA <=> ADP + CoA (R00130, EC 2.7.1.24). Catalysed by dephospho-CoA kinase: coaE (K649_14645).

Molybdenum cofactor biosynthesis, GTP => molybdenum cofactor (module M00880, complete in this genome):
1. GTP <=> (8S)-3',8-Cyclo-7,8-dihydroguanosine 5'-triphosphate. GTP + S-Adenosyl-L-methionine + Reduced acceptor <=> (8S)-3',8-Cyclo-7,8-dihydroguanosine 5'-triphosphate + 5'-Deoxyadenosine + L-Methionine + Acceptor (R09394, EC 4.1.99.22). Catalysed by GTP 3',8-cyclase: K649_00915.
2. (8S)-3',8-Cyclo-7,8-dihydroguanosine 5'-triphosphate <=> Precursor Z. (8S)-3',8-Cyclo-7,8-dihydroguanosine 5'-triphosphate + H2O <=> Precursor Z + Diphosphate (R11372, EC 4.6.1.17). Catalysed by cyclic pyranopterin monophosphate synthase: K649_10850.
3. Precursor Z <=> Molybdopterin. Precursor Z + 2 Thiocarboxy-[sulfur-carrier protein] <=> Molybdopterin + 2 Sulfur-carrier protein (R09395, EC 2.8.1.12). Catalysed by MoaE-MoaD fusion protein: K649_00160.
4. Molybdopterin <=> Adenylated molybdopterin. ATP + Molybdopterin <=> Diphosphate + Adenylated molybdopterin (R09726, EC 2.7.7.75). Catalysed by molybdopterin adenylyltransferase: K649_01800; molybdopterin adenylyltransferase: K649_00640.
5. Adenylated molybdopterin <=> Molybdoenzyme molybdenum cofactor. Adenylated molybdopterin + Molybdate <=> Molybdoenzyme molybdenum cofactor + AMP + H2O (R09735, EC 2.10.1.1). Catalysed by molybdopterin molybdotransferase: K649_08430.

Adenine ribonucleotide biosynthesis, IMP => ADP,ATP (module M00049, complete in this genome):
1. IMP <=> N6-(1,2-Dicarboxyethyl)-AMP. GTP + IMP + L-Aspartate <=> GDP + Orthophosphate + N6-(1,2-Dicarboxyethyl)-AMP (R01135, EC 6.3.4.4). Catalysed by adenylosuccinate synthase: K649_01250.
2. N6-(1,2-Dicarboxyethyl)-AMP <=> AMP. N6-(1,2-Dicarboxyethyl)-AMP <=> Fumarate + AMP (R01083, EC 4.3.2.2). Catalysed by adenylosuccinate lyase: K649_11065.
3. AMP <=> ADP. ATP + AMP <=> 2 ADP (R00127, EC 2.7.4.3). Catalysed by adenylate kinase: K649_09550.
4. ADP <=> ATP. ATP + NDP <=> ADP + Nucleoside triphosphate (R00331, EC 2.7.4.6). Catalysed by nucleoside-diphosphate kinase: ndk.

Polyamine biosynthesis, arginine => agmatine => putrescine => spermidine (module M00133, complete in this genome):
1. L-Arginine <=> Agmatine. L-Arginine <=> Agmatine + CO2 (R00566, EC 4.1.1.19). Catalysed by arginine decarboxylase: K649_08330.
2. Agmatine <=> Putrescine. Agmatine + H2O <=> Putrescine + Urea (R01157, EC 3.5.3.11). Catalysed by agmatinase: K649_04880, K649_05135.
3. New starting compound: S-Adenosyl-L-methionine <=> S-Adenosylmethioninamine. S-Adenosyl-L-methionine + H+ <=> S-Adenosylmethioninamine + CO2 (R00178, EC 4.1.1.50). Catalysed by S-adenosylmethionine decarboxylase: K649_09895, K649_14740.
4. S-Adenosylmethioninamine + Putrescine <=> Spermidine. S-Adenosylmethioninamine + Putrescine <=> 5'-Methylthioadenosine + Spermidine (R01920, EC 2.5.1.16). Catalysed by spermidine synthase: K649_14735.

Assimilatory sulfate reduction, sulfate => H2S (module M00176, complete in this genome):
1. Sulfate <=> Adenylyl sulfate. ATP + Sulfate <=> Diphosphate + Adenylyl sulfate (R00529, EC 2.7.7.4). Catalysed by sulfate adenylyltransferase: sat (K649_03920).
2. Adenylyl sulfate <=> 3'-Phosphoadenylyl sulfate. ATP + Adenylyl sulfate <=> ADP + 3'-Phosphoadenylyl sulfate (R00509, EC 2.7.1.25). Catalysed by adenylylsulfate kinase: K649_03930.
3. 3'-Phosphoadenylyl sulfate <=> Sulfite. Thioredoxin + 3'-Phosphoadenylyl sulfate <=> Thioredoxin disulfide + Sulfite + Adenosine 3',5'-bisphosphate (R02021, EC 1.8.4.8). Catalysed by phosphoadenosine phosphosulfate reductase: K649_03925.
4. Sulfite <=> Hydrogen sulfide. Hydrogen sulfide + 6 Oxidized ferredoxin + 3 H2O <=> Sulfite + 6 Reduced ferredoxin + 6 H+ (R00859, EC 1.8.7.1). Catalysed by sulfite reductase (ferredoxin): K649_03900.

Glycine cleavage system (module M00621, complete in this genome):
1. Glycine + Lipoylprotein <=> [Protein]-S8-aminomethyldihydrolipoyllysine + CO2 (R03425, EC 1.4.4.2). Catalysed by glycine cleavage system P protein (glycine dehydrogenase): K649_14010.
2. [Protein]-S8-aminomethyldihydrolipoyllysine + Tetrahydrofolate <=> Dihydrolipoylprotein + 5,10-Methylenetetrahydrofolate + Ammonia (R04125, EC 2.1.2.10). Catalysed by glycine cleavage system T protein (aminomethyltransferase): K649_14000.
3. Dihydrolipoylprotein <=> Lipoylprotein. Dihydrolipoylprotein + NAD+ <=> Lipoylprotein + NADH + H+ (R03815, EC 1.8.1.4). Catalysed by dihydrolipoyl dehydrogenase: K649_10915, K649_14900.
4. From the substrate of step 2: Glycine + Tetrahydrofolate <=> Ammonia + 5,10-Methylenetetrahydrofolate. Glycine + Tetrahydrofolate + NAD+ <=> 5,10-Methylenetetrahydrofolate + Ammonia + CO2 + NADH + H+ (R01221, EC 1.4.1.27). Catalysed by glycine cleavage system P protein (glycine dehydrogenase): K649_14010; dihydrolipoyl dehydrogenase: K649_10915, K649_14900; glycine cleavage system T protein (aminomethyltransferase): K649_14000; glycine cleavage system H protein: K649_14005.

Galactose degradation, Leloir pathway, galactose => alpha-D-glucose-1P (module M00632, complete in this genome):
1. D-Galactose <=> alpha-D-Galactose (R10619, EC 5.1.3.3). Catalysed by aldose 1-epimerase: K649_14635.
2. alpha-D-Galactose <=> alpha-D-Galactose 1-phosphate. ATP + alpha-D-Galactose <=> ADP + alpha-D-Galactose 1-phosphate (R01092, EC 2.7.1.6). Catalysed by galactokinase: K649_08450.
3. alpha-D-Galactose 1-phosphate + UDP-glucose <=> UDP-alpha-D-galactose + D-Glucose 1-phosphate. UDP-glucose + alpha-D-Galactose 1-phosphate <=> D-Glucose 1-phosphate + UDP-alpha-D-galactose (R00955, EC 2.7.7.12). Catalysed by UDPglucose--hexose-1-phosphate uridylyltransferase: K649_08460.
4. UDP-alpha-D-galactose <=> UDP-glucose. UDP-glucose <=> UDP-alpha-D-galactose (R00291, EC 5.1.3.2). Catalysed by UDP-glucose 4-epimerase: K649_11830.

Leucine biosynthesis, 2-oxoisovalerate => 2-oxoisocaproate (module M00432, complete in this genome):
1. 3-Methyl-2-oxobutanoic acid + Acetyl-CoA <=> alpha-Isopropylmalate. alpha-Isopropylmalate + CoA <=> Acetyl-CoA + 3-Methyl-2-oxobutanoic acid + H2O (R01213, EC 2.3.3.13). Catalysed by 2-isopropylmalate synthase: K649_13030, K649_13035.
2. alpha-Isopropylmalate => (2R,3S)-3-Isopropylmalate. alpha-Isopropylmalate <=> 2-Isopropylmaleate + H2O (R03968, EC 4.2.1.33). Catalysed by 3-isopropylmalate/(R)-2-methylmalate dehydratase large subunit: K649_13310; 3-isopropylmalate/(R)-2-methylmalate dehydratase small subunit: leuD (K649_13325). Then: (2R,3S)-3-Isopropylmalate <=> 2-Isopropylmaleate + H2O (R04001, EC 4.2.1.33). Catalysed by 3-isopropylmalate/(R)-2-methylmalate dehydratase large subunit: K649_13310; 3-isopropylmalate/(R)-2-methylmalate dehydratase small subunit: leuD.
3. (2R,3S)-3-Isopropylmalate <=> 4-Methyl-2-oxopentanoate. (2R,3S)-3-Isopropylmalate + NAD+ <=> (2S)-2-Isopropyl-3-oxosuccinate + NADH + H+ (R04426, EC 1.1.1.85). Catalysed by 3-isopropylmalate dehydrogenase: K649_13330. Then: 4-Methyl-2-oxopentanoate + CO2 <=> (2S)-2-Isopropyl-3-oxosuccinate (R01652). Non-enzymatic.

Fatty acid biosynthesis, initiation (module M00082, complete in this genome):
1. Acetyl-CoA <=> Malonyl-CoA. ATP + Acetyl-CoA + HCO3- <=> ADP + Orthophosphate + Malonyl-CoA (R00742, EC 6.4.1.2). Catalysed by acetyl-CoA carboxylase, biotin carboxylase subunit: K649_14840; acetyl-CoA carboxylase carboxyl transferase subunit alpha: K649_11530; acetyl-CoA carboxylase carboxyl transferase subunit beta: K649_11535; acetyl-CoA carboxylase biotin carboxyl carrier protein: K649_14845.
2. Malonyl-CoA <=> Malonyl-[acyl-carrier protein]. Malonyl-CoA + Acyl-carrier protein <=> CoA + Malonyl-[acyl-carrier protein] (R01626, EC 2.3.1.39). Catalysed by [acyl-carrier-protein] S-malonyltransferase: K649_02975.
3. From the substrate of step 1: Acetyl-CoA <=> Acetyl-[acyl-carrier protein]. Reaction R01624. No gene is listed for this step.
4. Acetyl-[acyl-carrier protein] + Malonyl-[acyl-carrier protein] <=> Acetoacetyl-[acp]. Reaction R04355 (K649_03025), as in step 1 of module M00083.
* Alternative to steps 3-4: Acetyl-CoA + Malonyl-[acyl-carrier protein] <=> Acetoacetyl-[acp]. Acetyl-CoA + Malonyl-[acyl-carrier protein] <=> Acetoacetyl-[acp] + CoA + CO2 (R10707, EC 2.3.1.180). Catalysed by 3-oxoacyl-[acyl-carrier-protein] synthase III: K649_02980, K649_14205.

dTDP-L-Rha biosynthesis, Glc-1P => dTDP-L-Rha (module M00793, complete in this genome):
1. D-Glucose 1-phosphate <=> dTDP-glucose. dTTP + D-Glucose 1-phosphate <=> Diphosphate + dTDP-glucose (R02328, EC 2.7.7.24). Catalysed by glucose-1-phosphate thymidylyltransferase: K649_02790, K649_12370.
2. dTDP-glucose <=> dTDP-4-oxo-6-deoxy-D-glucose. dTDP-glucose <=> dTDP-4-oxo-6-deoxy-D-glucose + H2O (R06513, EC 4.2.1.46). Catalysed by dTDP-glucose 4,6-dehydratase: K649_12395.
3. dTDP-4-oxo-6-deoxy-D-glucose <=> dTDP-4-dehydro-beta-L-rhamnose (R06514, EC 5.1.3.13). Catalysed by dTDP-4-dehydrorhamnose 3,5-epimerase: K649_12390.
4. dTDP-4-dehydro-beta-L-rhamnose <=> dTDP-L-rhamnose. dTDP-L-rhamnose + NADP+ <=> dTDP-4-dehydro-beta-L-rhamnose + NADPH + H+ (R02777, EC 1.1.1.133). Catalysed by dTDP-4-dehydrorhamnose reductase: K649_05065, K649_12400.

Lipoic acid biosynthesis, plants and bacteria, octanoyl-ACP => dihydrolipoyl-E2/H (module M00881, complete in this genome):
1. Octanoyl-[acp] <=> [Lipoyl-carrier protein E2]-N6-octanoyl-L-lysine. Octanoyl-[acp] + Lipoyl-carrier protein E2 <=> [Lipoyl-carrier protein E2]-N6-octanoyl-L-lysine + Acyl-carrier protein (R12427, EC 2.3.1.181). Catalysed by lipoyl(octanoyl) transferase: K649_13705.
2. [Lipoyl-carrier protein E2]-N6-octanoyl-L-lysine <=> Enzyme N6-(dihydrolipoyl)lysine. [Lipoyl-carrier protein E2]-N6-octanoyl-L-lysine + [Fe-S] cluster scaffold protein carrying a [4Fe-4S]2+ cluster + 2 S-Adenosyl-L-methionine + 2 Reduced [2Fe-2S] ferredoxin + 8 H+ <=> Enzyme N6-(dihydrolipoyl)lysine + [Fe-S] cluster scaffold protein + 2 Hydrogen sulfide + 4 Fe2+ + 2 L-Methionine + 2 5'-Deoxyadenosine + 2 Oxidized [2Fe-2S] ferredoxin (R12423, EC 2.8.1.8). Catalysed by lipoyl synthase: K649_13700.
3. From the substrate of step 1: Octanoyl-[acp] <=> [Glycine cleavage system H]-N6-octanoyl-L-lysine. Octanoyl-[acp] + Glycine cleavage system H <=> [Glycine cleavage system H]-N6-octanoyl-L-lysine + Acyl-carrier protein (R12428, EC 2.3.1.181). Catalysed by lipoyl(octanoyl) transferase: K649_13705.
4. [Glycine cleavage system H]-N6-octanoyl-L-lysine <=> Dihydrolipoylprotein. [Glycine cleavage system H]-N6-octanoyl-L-lysine + [Fe-S] cluster scaffold protein carrying a [4Fe-4S]2+ cluster + 2 S-Adenosyl-L-methionine + 2 Reduced [2Fe-2S] ferredoxin + 8 H+ <=> Dihydrolipoylprotein + [Fe-S] cluster scaffold protein + 2 Hydrogen sulfide + 4 Fe2+ + 2 L-Methionine + 2 5'-Deoxyadenosine + 2 Oxidized [2Fe-2S] ferredoxin (R12424, EC 2.8.1.8). Catalysed by lipoyl synthase: K649_13700.

Guanine ribonucleotide degradation, GMP => Urate (module M00959, complete in this genome):
1. GMP <=> Guanosine. GMP + H2O <=> Guanosine + Orthophosphate (R01227, EC 3.1.3.5). Catalysed by 5'/3'-nucleotidase: surE, K649_05665; 5'-nucleotidase / UDP-sugar diphosphatase: K649_09310.
2. Guanosine <=> Guanine. Guanosine + Orthophosphate <=> Guanine + alpha-D-Ribose 1-phosphate (R02147, EC 2.4.2.1). Catalysed by purine-nucleoside phosphorylase: K649_14045; purine-nucleoside phosphorylase: deoD; purine-nucleoside/S-methyl-5'-thioadenosine phosphorylase / adenosine deaminase: K649_04375.
3. Guanine <=> Xanthine. Guanine + H2O <=> Xanthine + Ammonia (R01676, EC 3.5.4.3). Catalysed by guanine deaminase: K649_15255.
4. Xanthine <=> Urate. Reaction R02103 (K649_15305, K649_15300), as in step 7 of module M00958.
